AGORA2 Enterococcus faecalis CH136: Squalene and cholesterol synthesis
Organism: Enterococcus faecalis CH136
5 reactions and 5 genes.

1. Hydroxymethylglutaryl CoA synthase, EC 2.3.3.10
   CoA + H+ + Hydroxymethylglutaryl-CoA <-> Acetoacetyl-CoA + Acetyl-CoA + H2O  (cytosol)
   Genes: UME_RS11005

2. Mevalonate Kinase (ATP) Cytosol
   ATP + (R)-mevalonate -> (R)-5-phosphonatomevalonate(3-) + ADP + H+  (cytosol)
   Genes: UME_RS08720

3. Phosphomevalonate Kinase, Cytosol
   (R)-5-phosphonatomevalonate(3-) + ATP -> (R)-5-Diphosphomevalonate + ADP  (cytosol)
   Genes: UME_RS08710

4. Diphosphomevalonate Decarboxylase, Cytosol
   (R)-5-Diphosphomevalonate + ATP -> ADP + CO2 + Isopentenyl diphosphate + phosphate  (cytosol)
   Genes: UME_RS08715

5. Isopentenyl-Diphosphate D-Isomerase, EC 5.3.3.2
   Isopentenyl diphosphate <-> Dimethylallyl diphosphate  (cytosol)
   Genes: UME_RS08705